miBC2022_Adlercreutzia_murintestinalis_DSM112345-draft (thh32/MiMiC2): glyoxylate assimilation
Organism: an organism or community that the file does not name
3 reactions and 4 genes.

1. Acetyl-CoA carbon-dioxide ligase, EC 2.1.3.15
   Acetyl-CoA + carboxybiotin → Malonyl-CoA + BIOT  (cytosol)
   Genes: NODE_1_length_149582_cov_16.118143_59292_60053 and NODE_1_length_149582_cov_16.118143_58179_58976 and NODE_3_length_125687_cov_15.087445_96225_97586

2. biotin-carboxyl-carrier-protein:carbon-dioxide ligase (ADP-forming), EC 6.3.4.14
   ATP + H2CO3 + Holo-[carboxylase] → H+ + ADP + Phosphate + Carboxybiotin-carboxyl-carrier protein  (cytosol)
   Genes: NODE_3_length_125687_cov_15.087445_96237_97577
   KEGG R04385; MetaNetX MNXR96330

3. Acetyl-CoA:carbon-dioxide ligase (ADP-forming), EC 2.1.3.15
   Acetyl-CoA + Carboxybiotin-carboxyl-carrier protein → Malonyl-CoA + Holo-[carboxylase]  (cytosol)
   Genes: NODE_1_length_149582_cov_16.118143_59292_60053 and NODE_1_length_149582_cov_16.118143_58179_58976 and NODE_3_length_125687_cov_15.087445_96225_97586
   KEGG R04386; MetaNetX MNXR95220